De Novo Triacylglycerol Biosynthesis TG(22:0/i-16:0/i-17:0) (SMP0036617, PW037519)

Organism: Homo sapiens
Category: Metabolic

Description
A triglyceride (TG, triacylglycerol, TAG, or triacylglyceride) is an ester derived from glycerol and three fatty acids. Triglycerides are the main constituents of body fat in humans and other animals, as well as vegetable fat. They are also present in the blood to enable the bidirectional transference of adipose fat and blood glucose from the liver, and are a major component of human skin oils. (Wikipedia) De novo biosynthesis of triglycerides is also known as the phosphatidic acid pathway, and it is mainly associated with the liver and adipose tissue. All membrane-localized enzymes are coloured dark green in the image. First, dihydroxyacetone phosphate (or glycerone phosphate) from glycolysis is used by the cytosolic enzyme glycerol-3-phosphate dehydrogenase [NAD(+)] to synthesize sn-glycerol 3-phosphate. Second, the mitochondrial outer membrane enzyme glycerol-3-phosphate acyltransferase esterifies an acyl-group to the sn-1 position of sn-glycerol 3-phosphate to form 1-acyl-sn-glycerol 3-phosphate (lysophosphatidic acid or LPA). The next three steps are localized to the endoplasmic reticulum membrane. The enzyme 1-acyl-sn-glycerol-3-phosphate acyltransferase converts LPA into phosphatidic acid (1,2-diacyl-sn-glycerol 3-phosphate) by esterifying an acyl-group to the sn-2 position of the glycerol backbone. Next, magnesium-dependent phosphatidate phosphatase catalyzes the conversion of phosphatidic acid into diacylglycerol. Last, the enzyme diacylglycerol O-acyltransferase synthesizes triacylglycerol from diacylglycerol and a fatty acyl-CoA.

Reactions
1. NADH + Dihydroxyacetone phosphate + Hydrogen Ion => NAD + Glycerol 3-phosphate; catalyst: Glycerol-3-phosphate dehydrogenase [NAD(+)], cytoplasmic (GPD1)
2. Docosanoyl-CoA + Glycerol 3-phosphate => Coenzyme A + LPA(22:0/0:0); catalyst: Glycerol-3-phosphate acyltransferase 1, mitochondrial (GPAM)
3. Isohexadecanoyl-CoA + LPA(22:0/0:0) => Coenzyme A + PA(22:0/i-16:0); catalyst: 1-acyl-sn-glycerol-3-phosphate acyltransferase alpha (AGPAT1)
4. Water + PA(22:0/i-16:0) => DG(22:0/i-16:0/0:0) + Phosphate; catalyst: Phosphatidate phosphatase LPIN1 (LPIN1)
5. DG(22:0/i-16:0/0:0) + Isoheptadecanoyl-CoA => Coenzyme A + TG(22:0/i-16:0/i-17:0); catalyst: Diacylglycerol O-acyltransferase 1 (DGAT1)

Linked pathways
Glycolysis via Dihydroxyacetone phosphate

Proteins
Glycerol-3-phosphate acyltransferase 1, mitochondrial (GPAM, Q9HCL2); Glycerol-3-phosphate dehydrogenase [NAD(+)], cytoplasmic (GPD1, P21695); 1-acyl-sn-glycerol-3-phosphate acyltransferase alpha (AGPAT1, Q99943); Diacylglycerol O-acyltransferase 1 (DGAT1, O75907); Phosphatidate phosphatase LPIN1 (LPIN1, Q14693)

Metabolites
Coenzyme A; DG(22:0/i-16:0/0:0); Dihydroxyacetone phosphate; Docosanoyl-CoA; Glycerol 3-phosphate; Hydrogen Ion; Isoheptadecanoyl-CoA; Isohexadecanoyl-CoA; LPA(22:0/0:0); NAD; NADH; PA(22:0/i-16:0); Phosphate; TG(22:0/i-16:0/i-17:0); Water

References
PMID 18238778, PMID 21873652, PMID 16214399, PMID 8944226, PMID 24549054, PMID 7772607, PMID 14702039, PMID 17974005